One subsystem of Path2Models BMID000000140761, a genome-scale metabolic model of Prochlorococcus marinus (strain MIT 9303): 4 reactions and 5 genes.
The model assigns no subsystems; reactions are grouped by the KEGG pathway of their KEGG reaction, so a group may be only a fragment of its pathway. Arrows are two-way because the pipeline did not curate directions.

1. L-Alanine:NAD+ oxidoreductase (deaminating), EC 1.4.1.1
   H2O + L-alanine zwitterion + NAD(+) ⇌ H(+) + NADH(2-) + NH4(+) + pyruvate  (intracellular)
   Genes: P9303_04881 or P9303_16451

2. L-glutamate:NAD+ oxidoreductase (deaminating), EC 1.4.1.2, 1.4.1.3, 1.4.1.4
   H2O + NAD(+) + L-glutamate ⇌ H(+) + NADH(2-) + NH4(+) + 2-oxoglutarate  (intracellular)
   Genes: P9303_16151 or P9303_14321

3. 3-Sulfo-L-alanine carboxy-lyase (taurine-forming), EC 4.1.1.-, 4.1.1.15, 4.1.1.29
   H(+) + L-cysteate(1-) ⇌ CO(2) + taurine  (intracellular)
   Genes: P9303_18041

4. 3-Sulfino-L-alanine carboxy-lyase, EC 4.1.1.15, 4.1.1.29
   H(+) + 3-sulfino-L-alanine ⇌ CO(2) + hypotaurine zwitterion  (intracellular)
   Genes: P9303_18041

Subsystem: Taurine and hypotaurine metabolism